2-Acyl-sn-glycero-3-phosphoethanolamine (N-C18:0) metabolism (SMP0685336)

Organism: Alistipes finegoldii
Category: Metabolite Pathway / Metabolic
Propagated by homology from SMP0653520

Description
The metabolism of 1-Acyl-sn-glycero-3-phosphoethanolamine compounds represents a tightly coordinated sequence of biosynthetic and degradative processes that connect lipid metabolism with central carbon pathways such as glycolysis. The pathway typically begins with the formation of glycerol 3-phosphate, generated through the NADPH-dependent reduction of dihydroxyacetone phosphate (DHAP) by glycerol-3-phosphate dehydrogenase, linking the lipid pathway to glycolytic intermediates. This glycerol 3-phosphate then serves as a foundational scaffold for phospholipid biosynthesis. In the first acylation step, glycerol-3-phosphate acyltransferase transfers an acyl group from a corresponding acyl-CoA (such as lauroyl-, myristoyl-, or palmitoyl-CoA) to the sn-1 position, producing a lysophosphatidic acid (LysoPA) species. A second acyl chain, typically unsaturated, is added at the sn-2 position by 1-acylglycerol-3-phosphate O-acyltransferase, forming a fully acylated phosphatidic acid (PA). This PA is then activated by CDP-diglyceride synthetase using cytidine triphosphate (CTP) to yield CDP-diacylglycerol (CDP-DG), a key intermediate in the biosynthesis of phospholipids. Through the action of phosphatidylserine synthase, L-serine is incorporated to form phosphatidylserine (PS), which is subsequently decarboxylated by phosphatidylserine decarboxylase to produce phosphatidylethanolamine (PE). This PE can then undergo N-acylation of its ethanolamine headgroup, catalyzed by phospholipase A1, which transfers an additional acyl group (often saturated) from an acyl-CoA to form 1-Acyl-sn-glycero-3-phosphoethanolamine (N-acyl-PE). At this point, the N-acyl-PE molecule may function as a membrane-associated signaling or structural lipid. However, it can also be routed back into central metabolism. Glycerophosphoryl diester phosphodiesterase hydrolyzes the compound to yield 1-acyl-sn-glycerol 3-phosphate, ethanolamine, and a proton. The liberated ethanolamine is further catabolized by ethanolamine ammonia-lyase, which converts it into acetaldehyde and ammonia. Acetaldehyde is then oxidized by acetaldehyde dehydrogenase in the presence of NAD⁺ and Coenzyme A to form acetyl-CoA, a core metabolic intermediate that feeds directly into the TCA cycle or glycolysis via the acetyl-CoA.